One subsystem of AGORA2 Escherichia coli DEC5E, a genome-scale metabolic model of Escherichia coli DEC5E, version 2.01: 33 reactions and 38 genes.

1. 3-hydroxycinnamate hydroxylase, EC 1.14.13.-
   3-hydroxycinnamic acid + proton + Nicotinamide adenine dinucleotide - reduced + O2 => 2,3-dihydroxicinnamic acid + Water + Nicotinamide adenine dinucleotide  (cytosol)
   Genes: BC00_RS24845

2. 2,3-dihydroxycinnamate 1,2-dioxygenase, EC 1.13.11.16
   2,3-dihydroxicinnamic acid + O2 => proton + 2-hydroxy-6-ketononatrienedioate  (cytosol)
   Genes: BC00_RS24840

3. 2-hydroxy-6-ketononotrienedioate hydrolase, EC 3.7.1.14
   Water + 2-hydroxy-6-ketononatrienedioate => Fumarate + proton + 2-Oxopent-4-enoate  (cytosol)
   Genes: BC00_RS24835

4. 2-oxopent-4-enoate hydratase, EC 4.2.1.80
   Water + 2-Oxopent-4-enoate => 4-Hydroxy-2-oxopentanoate  (cytosol)
   Genes: BC00_RS24830 or WP_000160723.1

5. 4-hydroxy-2-oxopentanoate aldolase, EC 4.1.3.39
   4-Hydroxy-2-oxopentanoate => Acetaldehyde + Pyruvate  (cytosol)
   Genes: (WP_001013523.1 or BC00_RS24820) or (BC00_RS24820 or WP_001013523.1)

6. 3-(3-hydroxy-phenyl)propionate hydroxylase, EC 1.14.13.-
   3-(3-hydroxy-phenyl)propionate + proton + Nicotinamide adenine dinucleotide - reduced + O2 => 3-(2,3-Dihydroxyphenyl)propanoate + Water + Nicotinamide adenine dinucleotide  (cytosol)
   Genes: BC00_RS24845

7. 2,3-dihydroxypheylpropionate 1,2-dioxygenase, EC 1.13.11.16
   3-(2,3-Dihydroxyphenyl)propanoate + O2 => proton + 2-Hydroxy-6-oxonona-2,4-diene-1,9-dioate  (cytosol)
   Genes: BC00_RS24840

8. 2-hydroxy-6-ketonona-2,4-dienedioic acid hydrolase, EC 3.7.1.-
   Water + 2-Hydroxy-6-oxonona-2,4-diene-1,9-dioate => proton + 2-Oxopent-4-enoate + Succinate  (cytosol)
   Genes: BC00_RS24835

9. 3-deoxy-D-arabino-heptulosonate 7-phosphate synthetase, EC 4.1.2.15
   D-Erythrose 4-phosphate + Water + Phosphoenolpyruvate => 2-Dehydro-3-deoxy-D-arabino-heptonate 7-phosphate + hydrogenphosphate  (cytosol)
   Genes: unknown gene and (BC00_RS11710 or BC00_RS17355 or BC00_RS22665) and unknown gene

10. 3-dehydroquinate synthase, EC 4.2.3.4
   2-Dehydro-3-deoxy-D-arabino-heptonate 7-phosphate => 3-Dehydroquinate + hydrogenphosphate  (cytosol)
   Genes: WP_000439863.1 or BC00_RS07735

11. 3-dehydroquinate dehydratase, irreversible, EC 4.2.1.10
   3-Dehydroquinate => 3-Dehydroshikimate + Water  (cytosol)
   Genes: BC00_RS17420

12. shikimate dehydrogenase, EC 1.1.1.25
   3-Dehydroshikimate + proton + Nicotinamide adenine dinucleotide phosphate - reduced <=> Nicotinamide adenine dinucleotide phosphate + Shikimate  (cytosol)
   Genes: BC00_RS08145 or BC00_RS17425 or WP_000451254.1 or WP_000383479.1

13. shikimate:NAD+ 3-oxidoreductase
   Nicotinamide adenine dinucleotide + Shikimate <=> 3-Dehydroshikimate + proton + Nicotinamide adenine dinucleotide - reduced  (cytosol)
   Genes: WP_000383479.1

14. shikimate kinase, EC 2.7.1.71
   ATP + Shikimate => ADP + proton + Shikimate 5-phosphate  (cytosol)
   Genes: 868159.3.258_3.peg or 868159.3.4039_1.peg

15. 3-phosphoshikimate 1-carboxyvinyltransferase, EC 2.5.1.19
   Phosphoenolpyruvate + Shikimate 5-phosphate <=> 5-O-(1-Carboxyvinyl)-3-phosphoshikimate + hydrogenphosphate  (cytosol)
   Genes: 868159.3.903_6.peg

16. chorismate synthase, EC 4.2.3.5
   5-O-(1-Carboxyvinyl)-3-phosphoshikimate => chorismate + hydrogenphosphate  (cytosol)
   Genes: 868159.3.2810.peg

17. chorismate mutase, EC 5.4.99.5
   chorismate => Prephenate  (cytosol)
   Genes: 868159.3.3172_10_13.peg or 868159.3.3173_10_23.peg or 868159.3.344_10.peg

18. L-arogenate aminotransferase
   L-Arogenate + 2-Oxoglutarate <=> L-glutamate + Prephenate  (cytosol)
   Genes: WP_001297164.1 or BC00_RS09150

19. Phenylalanine Transaminase, EC 2.6.1.1, 2.6.1.42, 2.6.1.5, 2.6.1.57, 2.6.1.58, 2.6.1.9
   2-Oxoglutarate + L-phenylalanine <=> L-glutamate + keto-phenylpyruvate  (cytosol)
   Genes: 868159.3.2443_20.peg or 868159.3.4881_16.peg or 868159.3.924_16_21.peg or 868159.3.924_16_21.peg

20. L-arogenate:2-oxoglutarate aminotransferase, EC 2.6.1.57
   L-Arogenate + Oxaloacetate <=> L-aspartate + Prephenate  (cytosol)
   Genes: 868159.3.2443_20.peg or 868159.3.4881_16.peg or 868159.3.924_16_21.peg or 868159.3.924_16_21.peg

21. prephenate dehydratase, EC 4.2.1.51
   proton + Prephenate => Carbon dioxide + Water + keto-phenylpyruvate  (cytosol)
   Genes: 868159.3.3172_10_13.peg

22. L-quinate:NADP+ 3-oxidoreductase
   Nicotinamide adenine dinucleotide phosphate + Quinate <=> 3-Dehydroquinate + proton + Nicotinamide adenine dinucleotide phosphate - reduced  (cytosol)
   Genes: WP_000383479.1

23. Quinate:NAD+ 5-oxidoreductase
   Nicotinamide adenine dinucleotide + Quinate <=> 3-Dehydroquinate + proton + Nicotinamide adenine dinucleotide - reduced  (cytosol)
   Genes: WP_000383479.1

24. Melilotate 3-monooxygenase, EC 1.14.13.4
   proton + Melilotate + Nicotinamide adenine dinucleotide - reduced + O2 => 3-(2,3-Dihydroxyphenyl)propanoate + Water + Nicotinamide adenine dinucleotide  (cytosol)
   Genes: BC00_RS24845

25. Phenylacetate Coenzyme A Ligase, EC 6.2.1.30
   ATP + Coenzyme A + phenylacetate => AMP + phenylacetyl-CoA(4-) + Diphosphate  (cytosol)

26. predicted multicomponent oxygenase/reductase subunit for phenylacetic acid degradation, EC 1.14.13.149
   Water + O2 + phenylacetyl-CoA(4-) => cis-dihydrodiol derivative of phenylacetyl-CoA  (cytosol)

27. Beta-ketoadipyl-CoA thiolase, EC 2.3.1.16
   Coenzyme A + cis-dihydrodiol derivative of phenylacetyl-CoA + Water => Acetyl-CoA + 3-hydroxyadipyl-CoA  (cytosol)

28. L-Phenylalanine Carboxy-Lyase, EC 4.1.1.28, 4.1.1.53
   proton + L-phenylalanine => Carbon dioxide + 2-phenylethanamine  (cytosol)
   Genes: BC00_RS04355 or WP_001005582.1

29. Phenylpropanoate Dioxygenase, EC 1.14.12.19
   proton + Nicotinamide adenine dinucleotide - reduced + O2 + Phenylpropanoate => cis-3-(3-carboxyethyl)-3,5-cyclohexadiene-1,2-diol + Nicotinamide adenine dinucleotide  (cytosol)
   Genes: BC00_RS12410 or BC00_RS12405 or (BC00_RS12400 and BC00_RS12390)

30. 2,3-dihydroxyphenylpropionate dehydrogenase, EC 1.3.1.87
   cis-3-(3-carboxyethyl)-3,5-cyclohexadiene-1,2-diol + Nicotinamide adenine dinucleotide => 3-(2,3-Dihydroxyphenyl)propanoate + proton + Nicotinamide adenine dinucleotide - reduced  (cytosol)
   Genes: BC00_RS12395

31. L-Phenylalanine ammonia-lyase
   L-phenylalanine <=> trans-Cinnamate + Ammonium  (cytosol)
   Genes: BC00_RS29745 or WP_001301840.1

32. Cinnamate dioxygenase, EC 1.14.12.19, 1.14.12.-
   trans-Cinnamate + proton + Nicotinamide adenine dinucleotide - reduced + O2 => cis-3-(3-carboxyethenyl)-3,5-cyclohexadiene-1,2-diol + Nicotinamide adenine dinucleotide  (cytosol)
   Genes: BC00_RS12410 or BC00_RS12405

33. 2,3-dihydroxycinnamate dehydrogenase, EC 1.3.1.87
   cis-3-(3-carboxyethenyl)-3,5-cyclohexadiene-1,2-diol + Nicotinamide adenine dinucleotide => 2,3-dihydroxicinnamic acid + proton + Nicotinamide adenine dinucleotide - reduced  (cytosol)
   Genes: BC00_RS12395

Genes: BC00_RS24845, 868159.3.3172_10_13.peg, 868159.3.3173_10_23.peg, 868159.3.344_10.peg, 868159.3.2810.peg, BC00_RS12410, BC00_RS12405, BC00_RS11710, BC00_RS17355, BC00_RS22665, BC00_RS12395, BC00_RS24840, WP_000439863.1, BC00_RS07735, BC00_RS17420, BC00_RS24835, WP_001013523.1, BC00_RS24820, WP_001297164.1, BC00_RS09150, 868159.3.2443_20.peg, 868159.3.4881_16.peg, 868159.3.924_16_21.peg, BC00_RS24830, WP_000160723.1, BC00_RS04355, WP_001005582.1, BC00_RS12400, BC00_RS12390, 868159.3.903_6.peg, BC00_RS29745, WP_001301840.1, WP_000383479.1, BC00_RS08145, BC00_RS17425, WP_000451254.1, 868159.3.258_3.peg, 868159.3.4039_1.peg

Subsystem: Phenylalanine metabolism